Organism: Bos taurus
Category: Metabolic

## Description
A triglyceride (TG, triacylglycerol, TAG, or triacylglyceride) is an ester derived from glycerol and three fatty acids. Triglycerides are the main constituents of body fat in humans and other animals, as well as vegetable fat. They are also present in the blood to enable the bidirectional transference of adipose fat and blood glucose from the liver, and are a major component of human skin oils (Wikipedia). De novo biosynthesis of triglycerides is also known as the phosphatidic acid pathway, and it is mainly associated with the liver and adipose tissue. All membrane-localized enzymes are coloured dark green in the image. First, dihydroxyacetone phosphate (or glycerone phosphate) from glycolysis is used by the cytosolic enzyme glycerol-3-phosphate dehydrogenase [NAD(+)] to synthesize sn-glycerol 3-phosphate. Second, the mitochondrial outer membrane enzyme glycerol-3-phosphate acyltransferase esterifies an acyl-group to the sn-1 position of sn-glycerol 3-phosphate to form 1-acyl-sn-glycerol 3-phosphate (lysophosphatidic acid or LPA). The next three steps are localized to the endoplasmic reticulum membrane. The enzyme 1-acyl-sn-glycerol-3-phosphate acyltransferase converts LPA into phosphatidic acid (1,2-diacyl-sn-glycerol 3-phosphate) by esterifying an acyl-group to the sn-2 position of the glycerol backbone. Next, magnesium-dependent phosphatidate phosphatase catalyzes the conversion of phosphatidic acid into diacylglycerol. Last, the enzyme diacylglycerol O-acyltransferase synthesizes triacylglycerol from diacylglycerol and a fatty acyl-CoA.

## Steps
1. NADH + Dihydroxyacetone phosphate + Hydrogen Ion => NAD + Glycerol 3-phosphate; catalysed by Glycerol-3-phosphate dehydrogenase [NAD(+)], cytoplasmic (GPD1)
2. Decanoyl-CoA + Glycerol 3-phosphate => Coenzyme A + LPA(10:0/0:0); catalysed by Dihydroxyacetone phosphate acyltransferase (GNPAT)
3. Transport: LPA(10:0/0:0) [Mitochondrial Outer Membrane] => LPA(10:0/0:0) [Endoplasmic Reticulum Membrane]
4. Stearoyl-CoA + LPA(10:0/0:0) => Coenzyme A + PA(10:0/18:0); catalysed by 1-acyl-sn-glycerol-3-phosphate acyltransferase alpha (AGPAT1)
5. Water + PA(10:0/18:0) => DG(10:0/18:0/0:0) + Phosphate; catalysed by Lipin 1 (LPIN1)
6. Isononadecanoyl-CoA + DG(10:0/18:0/0:0) => Coenzyme A + TG(10:0/18:0/i-19:0); catalysed by Diacylglycerol O-acyltransferase 1 (DGAT1)

## Linked pathways
Glycolysis via Dihydroxyacetone phosphate

## Proteins
Glycerol-3-phosphate dehydrogenase [NAD(+)], cytoplasmic (GPD1, Q5EA88); Dihydroxyacetone phosphate acyltransferase (GNPAT, A4IF87); Lipin 1 (LPIN1, E1BPE8); Diacylglycerol O-acyltransferase 1 (DGAT1, Q8MK44); 1-acyl-sn-glycerol-3-phosphate acyltransferase alpha (AGPAT1, Q95JH2)

## Metabolites
Coenzyme A; DG(10:0/18:0/0:0); Decanoyl-CoA; Dihydroxyacetone phosphate; Glycerol 3-phosphate; Hydrogen Ion; Isononadecanoyl-CoA; LPA(10:0/0:0); NAD; NADH; PA(10:0/18:0); Phosphate; Stearoyl-CoA; TG(10:0/18:0/i-19:0); Water

Pathway: De Novo Triacylglycerol Biosynthesis TG(10:0/18:0/i-19:0) (SMP0108672, PW109714)